# Triacylglycerol Degradation TG(18:0/20:1(13Z)/22:1(13Z)) (SMP0012731, PW013594)

Organism: Arabidopsis thaliana
Category: Metabolite Pathway / Metabolic

## Steps
1. Water + TG(18:0/20:1(13Z)/22:1(13Z)) => Hydrogen Ion + DG(18:0/20:1(13Z)/0:0) + Erucic acid; catalysed by triacylglycerol lipase (SDP1); EC 3.1.1.3
2. Water + DG(18:0/20:1(13Z)/0:0) => Stearic acid + Hydrogen Ion + MG(0:0/20:1(13Z)/0:0); catalysed by diglyceride lipase (?); EC 3.1.1.34/3.1.1.79
3. MG(0:0/20:1(13Z)/0:0) => MG(20:1(13Z)/0:0/0:0); spontaneous
4. Water + MG(20:1(13Z)/0:0/0:0) => Glycerol + Paullinic acid + Hydrogen Ion; catalysed by acylhydrolase (DSEL); EC 3.1.1.23
5. Glycerol + Adenosine triphosphate <=> Adenosine diphosphate + Hydrogen Ion + Glycerol 3-phosphate; catalysed by glycerol kinase (NHO1); EC 2.7.1.30
6. Transport: Glycerol 3-phosphate [Cytosol] => Glycerol 3-phosphate [Mitochondrial Inner Membrane]; transporter: glycerol 3-phosphate transporter (?)
7. Glycerol 3-phosphate + an electron-transfer quinone => Glycerone phosphate + electron-transfer quinol; catalysed by glycerol-3-phosphate dehydrogenase (SDP6); EC 1.1.5.3

## Linked pathways
diacylglycerol and triacylglycerol biosynthesis via TG(18:0/20:1(13Z)/22:1(13Z))

## Proteins
glycerol kinase (NHO1, Q9M8L4); acylhydrolase (DSEL, O49523); glycerol 3-phosphate transporter (?, Z0Z000); glycerol-3-phosphate dehydrogenase (SDP6, Q9SS48); diglyceride lipase (?, Z0Z000); triacylglycerol lipase (SDP1, Q9LZA6)

## Metabolites
Adenosine diphosphate; Adenosine triphosphate; DG(18:0/20:1(13Z)/0:0); Erucic acid; Glycerol; Glycerol 3-phosphate; Glycerone phosphate; Hydrogen Ion; MG(0:0/20:1(13Z)/0:0); MG(20:1(13Z)/0:0/0:0); Paullinic acid; Stearic acid; TG(18:0/20:1(13Z)/22:1(13Z)); Water; an electron-transfer quinone; electron-transfer quinol

## Description
In higher plants, the primary seed storage reserve is triacylglycerol rather than carbohydrates. Thus, triacylglycerol degradation is an important pathway from which plants obtain energy for growth. First, triacylglycerol lipase, an enzyme localized to the oil body (storage vacuole) membrane, catalyzes the conversion of a triglyceride into a 1,2-diglyceride. Second, the predicted enzyme diglyceride lipase (coloured orange in the image) is theorized to catalyze the conversion of a 1,2-diglyceride iinto a 2-acylglycerol. Third, a 2-acylglycerol is spontaneously converted into a 1-monoglyceride. Fourth, acylhydrolase catalyzes the conversion of a 1-monoglyceride into glycerol. Fifth, glycerol kinase catalyzes the conversion of glycerol into glycerol 3-phosphate. Sixth, glycerol-3-phosphate dehydrogenase (coloured dark green in the image), localized to the mitochondrial inner membrane, catalyzes the conversion of glycerol 3-phosphate into glycerone phosphate.

## References
PMID 22303259, PMID 21477884, PMID 14756771, PMID 12586344, PMID 11130712, PMID 27862469, PMID 11130713